One subsystem of SRR9205781.asm1 (Gibbons-Lab/2021_microbiome_course_data), a genome-scale metabolic model of an organism or community that the file does not name: 7 reactions and 1 gene.
The model file names no subsystems; reactions are grouped by the subsystem or pathway that their identifiers have in BiGG, VMH, KEGG or MetaCyc, so a group may be only a fragment of its pathway.

- Acetamide [extracellular space] -> Acetamide [cytosol]. Acetamide transport, extracellular, no gene assigned.
- 2-Aminoethylphosphonate [extracellular space] -> 2-Aminoethylphosphonate [cytosol]. AM2Et, no gene assigned.
- Biotin [cytosol] <-> Biotin [extracellular space]. Release of biotin across the basolatral membrane, no gene assigned.
- 2,3-Dihydroxybenzoate [cytosol] + H+ [cytosol] -> 2,3-dihydroxybenzoate [extracellular space]. DH23t, no gene assigned.
- Hydroxylamine [extracellular space] -> Hydroxylamine [cytosol]. HAMt, no gene assigned.
- Isobutanol [cytosol] -> Isobutanol [extracellular space]. IBTOLt, no gene assigned.
- Phosphate [cytosol] -> Phosphate [extracellular space]. Inorganic phosphate exchange, diffusion, encoded by k141_108_34.

Subsystem: Transport of unknown mechanism